# Cardiolipin Biosynthesis CL(10:0(3-OH)/16:1(9Z)/10:0(3-OH)/16:1(9Z)) (SMP0676810)

Organism: Acidaminococcus intestini RyC-MR95
Category: Metabolite Pathway / Metabolic
Propagated by homology from SMP0641356

## Summary
Phospholipids are membrane components in E. coli. The major phospholipids of E. coli are phosphatidylethanolamine, phosphatidylglycerol, and cardiolipin. All phospholipids contain sn-glycerol-3-phosphate esterified with fatty acids at the sn-1 and sn-2 positions. The reaction starts from a glycerone phosphate (dihydroxyacetone phosphate) produced in glycolysis. The glycerone phosphate is transformed into an sn-glycerol 3-phosphate (glycerol 3 phosphate) by NADPH-driven glycerol-3-phosphate dehydrogenase. sn-Glycerol 3-phosphate is transformed to a 1-acyl-sn-glycerol 3-phosphate (lysophosphatidic acid). This can be achieved by an sn-glycerol-3-phosphate acyltransferase that interacts either with a long-chain acyl-CoA or with an acyl-[acp]. The 1-acyl-sn-glycerol 3-phosphate is transformed into a 1,2-diacyl-sn-glycerol 3-phosphate (phosphatidic acid) through a 1-acylglycerol-3-phosphate O-acyltransferase. This compound is then converted into a CPD-diacylglycerol through a CTP phosphatidate cytididyltransferase. CPD-diacylglycerol can be transformed either into an L-1-phosphatidylserine or an L-1-phosphatidylglycerol-phosphate through a phosphatidylserine synthase or a phosphatidylglycerophosphate synthase, respectively. The L-1-phosphatidylserine transforms into L-1-phosphatidylethanolamine through a phosphatidylserine decarboxylase. On the other hand, L-1-phosphatidylglycerol-phosphate gets transformed into an L-1-phosphatidyl-glycerol through a phosphatidylglycerophosphatase. These 2 products combine to produce a cardiolipin and an ethanolamine. The L-1 phosphatidyl-glycerol can also interact with cardiolipin synthase resulting in a glycerol and a cardiolipin.